A KEGG organism pathway
Organism: Ostrinia nubilalis (European corn borer) (Eukaryotes > Animals > Insects > Lepidoptera)
Genes are placed on KEGG's reference pathway by orthology. The organism may not use every step.

## Reactions
* Sulfate => Adenylyl sulfate. ATP + Sulfate <=> Diphosphate + Adenylyl sulfate (R00529, EC 2.7.7.4). Catalysed by 3'-phosphoadenosine 5'-phosphosulfate synthase: Papss (135071208).
* Adenylyl sulfate => 3'-Phosphoadenylyl sulfate. ATP + Adenylyl sulfate <=> ADP + 3'-Phosphoadenylyl sulfate (R00509, EC 2.7.1.25). Catalysed by 3'-phosphoadenosine 5'-phosphosulfate synthase: Papss.
* Hydrogen sulfide => L-Cysteine. O-Acetyl-L-serine + Hydrogen sulfide <=> L-Cysteine + Acetate (R00897, EC 2.5.1.47). Catalysed by cysteine synthase: 135077137.

Name of this pathway: Sulfur cycle - Ostrinia nubilalis (European corn borer)
KEGG pathway onu01320
Class: Pathway map

Sulfur is one of the six most common chemical elements CHNOPS that constitute living organisms. This map shows a biogeochemical cycle of sulfur compounds and how different microorganisms are responsible for chemical transformations under different environments including atmospheric, hydrospheric and lithospheric environments. Details of chemical reactions and responsible enzymes are shown in map00920 for Sulfur metabolism. Here chemical transformations are represented by KEGG modules, including sulfur reduction from elemental sulfur to hydrogen sulfide by sulfur-reducing bacteria and archaea, sulfide oxidation from hydrogen sulfide to elemental sulfur by sulfur-oxidizing phototrophs, sulfur oxidataion from thiosulfate to sulfate by sulfur-oxidizing chemotrophs, dissimilatory sulfate reduction by sulfate-reducing bacteria and archaea, and assimilatory sulfate reduction by both prokaryotes and eukaryotes excluding animals.
